One subsystem of kegg_model (ArnaudBelcour/kegg2bipartitegraph), a genome-scale metabolic model of an organism or community that the file does not name: 1570 reactions and 1518 genes (part 6 of 7).

1094. R12025
   cis-3-[2,2-Dichloro-1-(4-chlorophenyl)vinyl]-6-chlorocyclohexa-3,5-diene-1,2-diol + NAD+ => 1,1-Dichloro-2-(dihydroxy-4'-chlorophenyl)-2-(4'-chlorophenyl)ethylene + NADH + H+  (cytosol)
   Genes: K22676

1095. rxn03569
   1,1-Dichloro-2-(dihydroxy-4'-chlorophenyl)-2-(4'-chlorophenyl)ethylene + Oxygen => 6-Oxo-2-hydroxy-7-(4'-chlorophenyl)-3,8,8-trichloroocta-2E,4E,7E-trienoate  (cytosol)
   Genes: K00462

1096. rxn06905
   6-Oxo-2-hydroxy-7-(4'-chlorophenyl)-3,8,8-trichloroocta-2E,4E,7E-trienoate + H2O => 2-(4'-Chlorophenyl)-3,3-dichloropropenoate + 2-Hydroxy-3-chloropenta-2,4-dienoate  (cytosol)
   Genes: K22677

1097. rxn03771
   2-(4'-Chlorophenyl)-3,3-dichloropropenoate => 4-Chlorophenylacetate  (cytosol)

1098. 4-chlorophenylacetate,NADH:oxygen oxidoreductase (3,4-hydroxylating, dechlorinating)
   4-Chlorophenylacetate + Oxygen + NADH + H+ => 3,4-Dihydroxyphenylacetate + Hydrochloric acid + NAD+  (cytosol)

1099. 3,4-dihydroxyphenylacetate:oxygen 2,3-oxidoreductase (decyclizing)
   3,4-Dihydroxyphenylacetate + Oxygen => 2-Hydroxy-5-carboxymethylmuconate semialdehyde  (cytosol)
   Genes: K00455

1100. 5-carboxymethyl-2-hydroxymuconic-semialdehyde:NADP+ oxidoreductase
   2-Hydroxy-5-carboxymethylmuconate semialdehyde + NADP+ + H2O => 5-Carboxymethyl-2-hydroxymuconate + NADPH + H+  (cytosol)
   Genes: K10219

1101. 5-carboxymethyl-2-hydroxymuconate delta2,delta4-2-oxo,delta3-isomerase
   5-Carboxymethyl-2-hydroxymuconate => 5-Carboxy-2-oxohept-3-enedioate  (cytosol)
   Genes: K01826

1102. 5-oxopent-3-ene-1,2,5-tricarboxylate carboxy-lyase
   5-Carboxy-2-oxohept-3-enedioate => 2-Hydroxyhepta-2,4-dienedioate + CO2  (cytosol)
   Genes: K05921

1103. 5-carboxymethyl-2-hydroxymuconic-semialdehyde:NAD+ oxidoreductase
   2-Hydroxy-5-carboxymethylmuconate semialdehyde + NAD+ + H2O => 5-Carboxymethyl-2-hydroxymuconate + NADH + H+  (cytosol)
   Genes: K00151 or K10219

1104. (S)-limonene,NADPH:oxygen oxidoreductase
   (S)-Limonene + NADPH + Oxygen + H+ => (4S)-Limonene-1,2-epoxide + NADP+ + H2O  (cytosol)
   Genes: K14733

1105. 4-methylmuconolactone lyase (decyclizing)
   4-Methylmuconolactone => 3-Methyl-cis,cis-hexadienedioate  (cytosol)
   Genes: K01856

1106. cis-4-hydroxycyclohexane-1-carboxylate:NAD+ 4-oxidoreductase
   cis-4-Hydroxycyclohexane-1-carboxylate + NAD+ => 4-Oxocyclohexanecarboxylate + NADH + H+  (cytosol)
   Genes: K27499

1107. citrate:CoA ligase (ADP-forming)
   ATP + Citrate + CoA => ADP + Orthophosphate + (3S)-Citryl-CoA  (cytosol)
   Genes: K15232 or K15233

1108. (3S)-citryl-CoA oxaloacetate-lyase (acetyl-CoA-forming)
   (3S)-Citryl-CoA => Acetyl-CoA + Oxaloacetate  (cytosol)
   Genes: K15234

1109. 3-hydroxyaminophenol:NAD+ oxidoreductase
   3-Nitrophenol + 2 NADH + 2 H+ => 3-Hydroxyaminophenol + 2 NAD+ + H2O  (cytosol)

1110. 3-(hydroxyamino)phenol hydroxymutase
   3-Hydroxyaminophenol => Aminohydroquinone  (cytosol)
   Genes: K20712

1111. R09287
   Aminohydroquinone + H2O => Benzene-1,2,4-triol + Ammonia  (cytosol)

1112. 3-(hydroxyamino)phenol hydroxymutase
   3-Hydroxyaminophenol => 4-Aminocatechol  (cytosol)
   Genes: K20712

1113. R09285
   4-Aminocatechol + H2O => Benzene-1,2,4-triol + Ammonia  (cytosol)

1114. 4-fluorobenzoate,NADH:oxygen oxidoreductase (1,2-hydroxylating)
   4-Fluorobenzoate + NADH + H+ + Oxygen => 4-Fluorocyclohexadiene-cis,cis-1,2-diol-1-carboxylate + NAD+  (cytosol)
   Genes: K05549 or K05550 or K05784

1115. 4-fluorocyclohexadiene-cis,cis-1,2-diol-1-carboxylate:NAD+oxidoreductase (decarboxylating)
   4-Fluorocyclohexadiene-cis,cis-1,2-diol-1-carboxylate + NAD+ => 4-Fluorocatechol + NADH + CO2 + H+  (cytosol)
   Genes: K05783

1116. 4-fluorocatechol:oxygen 1,2-oxidoreductase
   4-Fluorocatechol + Oxygen => 3-Fluoro-cis,cis-muconate  (cytosol)
   Genes: K03381

1117. 4-fluoromuconolactone lyase (decyclizing)
   3-Fluoro-cis,cis-muconate => 4-Fluoromuconolactone  (cytosol)
   Genes: K01856

1118. 4-fluoromuconolactone lactonohydrolase
   4-Fluoromuconolactone + H2O => 2-Maleylacetate + Hydrofluoric acid  (cytosol)
   Genes: K01061

1119. maleamate amidohydrolase
   Maleic acid + Ammonia => Maleamate + H2O  (cytosol)
   Genes: K13995

1120. isocitrate glyoxylate-lyase (succinate-forming)
   Isocitrate => Succinate + Glyoxylate  (cytosol)
   Genes: K01637

1121. (2R)-2-chloro-2,5-dihydro-5-oxofuran-2-acetate lyase (ring-opening)
   2-Chloro-2,5-dihydro-5-oxofuran-2-acetate => 3-Chloro-cis,cis-muconate  (cytosol)
   Genes: K01860

1122. RXN-13100
   Furfural + H2O + Oxygen => 2-Furoate + Hydrogen peroxide  (cytosol)
   Genes: K16873

1123. 2-furoate:CoA ligase (AMP-forming)
   ATP + 2-Furoate + CoA => AMP + Diphosphate + 2-Furoyl-CoA  (cytosol)
   Genes: K16876

1124. rxn02527
   Butanal + NADH + H+ => 1-Butanol + NAD+  (cytosol)
   Genes: K00100

1125. aniline dioxygenase
   Aniline + Oxygen => Catechol + Ammonia  (cytosol)

1126. rxn03822
   beta-1,2,3,4,5,6-Hexachlorocyclohexane => delta-3,4,5,6-Tetrachlorocyclohexene + 2 Cl-  (cytosol)

1127. rxn03823
   delta-3,4,5,6-Tetrachlorocyclohexene => 5,6-Dichloro-1,3-cyclohexadiene + 2 Cl-  (cytosol)

1128. rxn03824
   5,6-Dichloro-1,3-cyclohexadiene => Chlorobenzene + Cl- + H+  (cytosol)

1129. chlorobenzene,NADH:oxygen oxidoreductase (1,2-hydroxylating)
   Chlorobenzene + Oxygen + NADH + H+ => 3-Chloro-cis-1,2-dihydroxycyclohexa-3,5-diene + NAD+  (cytosol)
   Genes: K03268 or K16268 or K18089 or K18090

1130. (1R,2R)-3-chlorocyclohexa-3,5-diene-1,2-diol:NAD+ oxidoreductase
   3-Chloro-cis-1,2-dihydroxycyclohexa-3,5-diene + NAD+ => 3-Chlorocatechol + NADH + H+  (cytosol)
   Genes: K16269

1131. 3-chlorocatechol:oxygen 1,2-oxidoreductase (decyclizing)
   3-Chlorocatechol + Oxygen => 3-Chloro-2-hydroxymuconic semialdehyde  (cytosol)
   Genes: K00462

1132. catechol:oxygen 1,2-oxidoreductase
   3-Chlorocatechol + Oxygen => 2-Chloro-cis,cis-muconate  (cytosol)
   Genes: K15253

1133. 2-chloro-2,5-dihydro-5-oxofuran-2-acetate lyase (decyclizing)
   2-Chloro-cis,cis-muconate => trans-4-Carboxymethylenebut-2-en-4-olide + Hydrochloric acid  (cytosol)
   Genes: K01860

1134. 4-carboxymethylenebut-2-en-4-olide lactonohydrolase
   trans-4-Carboxymethylenebut-2-en-4-olide + H2O => 2-Maleylacetate  (cytosol)
   Genes: K01061

1135. rxn03825
   5,6-Dichloro-1,3-cyclohexadiene => Benzene + 2 Cl-  (cytosol)

1136. benzene,NADH:oxygen oxidoreductase
   Benzene + Oxygen + NADH + H+ => Phenol + NAD+ + H2O  (cytosol)
   Genes: K16242 or K16243 or K16244 or K16245 or K16246 or K16249

1137. benzene,NADH:oxygene 1,2-oxidoreductase
   Benzene + Oxygen + NADH + H+ => cis-1,2-Dihydrobenzene-1,2-diol + NAD+  (cytosol)
   Genes: K03268 or K16268 or K18089 or K18090

1138. cis-1,2-dihydrobenzene-1,2-diol:NAD+ oxidoreductase
   cis-1,2-Dihydrobenzene-1,2-diol + NAD+ => Catechol + NADH + H+  (cytosol)
   Genes: K16269

1139. rxn07849
   Formylmethanofuran + H2O => Formate + Methanofuran  (cytosol)
   Genes: K00200 or K00201 or K00202 or K00203 or K00204 or K00205 or K11260 or K11261

1140. 2-Hydroxy-2-hydropyrone-4,6-dicarboxylate lyase (decyclizing)
   2-Hydroxy-2-hydropyrone-4,6-dicarboxylate => 4-Carboxy-2-hydroxymuconate semialdehyde  (cytosol)

1141. dihydrophloroglucinol:NADP+ oxidoreductase
   Dihydrophloroglucinol + NADP+ => Phloroglucinol + NADPH + H+  (cytosol)

1142. rxn11656
   Ethylbenzene + Oxygen + NADH + H+ => (S)-1-Phenylethanol + NAD+ + H2O  (cytosol)
   Genes: K14578 or K14579 or K14580 or K14581

1143. rxn02528
   Butanal + NADPH + H+ => 1-Butanol + NADP+  (cytosol)
   Genes: K00100

1144. pyridoxamine:oxygen oxidoreductase (deaminating)
   Pyridoxamine + H2O + Oxygen => Pyridoxal + Ammonia + Hydrogen peroxide  (cytosol)
   Genes: K00275 or K23998

1145. (2S,3R)-3-hydroxybutane-1,2,3-tricarboxylate hydro-lyase
   (2S,3R)-3-Hydroxybutane-1,2,3-tricarboxylate => (Z)-But-2-ene-1,2,3-tricarboxylate + H2O  (cytosol)
   Genes: K01682 or K27802

1146. biphenyl,NADH:oxygen oxidoreductase (2,3-hydroxylating)
   4-Chlorobiphenyl + Oxygen + NADH + H+ => cis-2,3-Dihydro-2,3-dihydroxy-4'-chlorobiphenyl + NAD+  (cytosol)
   Genes: K08689 or K15750 or K18087 or K18088

1147. cis-2,3-dihydro-2,3-dihydroxy-4'-chlorobiphenyl:NAD+ oxidoreductase
   cis-2,3-Dihydro-2,3-dihydroxy-4'-chlorobiphenyl + NAD+ => 2,3-Dihydroxy-4'-chlorobiphenyl + NADH + H+  (cytosol)
   Genes: K08690

1148. 2,3-dihydroxy-4'-chlorobiphenyl:oxygen 1,2-oxidoreductase (decyclizing)
   2,3-Dihydroxy-4'-chlorobiphenyl + Oxygen => 2-Hydroxy-6-oxo-6-(4'-chlorophenyl)-hexa-2,4-dienoate  (cytosol)
   Genes: K00462

1149. 2-hydroxy-6-oxo-6-(4'-chlorophenyl)-hexa-2,4-dienoate benzoylhydrolase
   2-Hydroxy-6-oxo-6-(4'-chlorophenyl)-hexa-2,4-dienoate + H2O => 4-Chlorobenzoate + 2-Hydroxy-2,4-pentadienoate  (cytosol)
   Genes: K10222

1150. 4-chlorobenzoate:CoA ligase
   ATP + 4-Chlorobenzoate + CoA => AMP + Diphosphate + 4-Chlorobenzoyl-CoA  (cytosol)
   Genes: K14417

1151. 4-chlorobenzoyl CoA chlorohydrolase
   4-Chlorobenzoyl-CoA + H2O => 4-Hydroxybenzoyl-CoA + Cl- + H+  (cytosol)
   Genes: K14418

1152. rxn02053
   Nicotine + CO2 + H+ => 1-Methylpyrrolinium + Nicotinate  (cytosol)

1153. nicotinate:NADP+ 6-oxidoreductase (hydroxylating)
   Nicotinate + NADP+ + H2O => 6-Hydroxynicotinate + NADPH + H+  (cytosol)
   Genes: K20445 or K20446 or K20447 or K20448

1154. 6-hydroxynicotinate,NADH:oxygen oxidoreductase (3-hydroxylating, decarboxylating)
   6-Hydroxynicotinate + NADH + Oxygen + H+ => 2,5-Dihydroxypyridine + NAD+ + CO2 + H2O  (cytosol)
   Genes: K14974

1155. nicotinate:cytochrome 6-oxidoreductase (hydroxylating)
   Nicotinate + H2O + 2 Ferricytochrome => 6-Hydroxynicotinate + 2 Ferrocytochrome + 2 H+  (cytosol)
   Genes: K18029 or K18030

1156. lactoyl-CoA hydro-lyase
   Lactoyl-CoA => Propenoyl-CoA + H2O  (cytosol)
   Genes: K20626 or K20627

1157. 2,4-dinitrotoluene,NADH:oxygen oxidoreductase (4,5-hydroxylating, nitrite-releasing)
   2,4-Dinitrotoluene + NADH + Oxygen + H+ => 4-Methyl-5-nitrocatechol + NAD+ + Nitrite  (cytosol)
   Genes: K14578 or K14579 or K14580 or K14581

1158. 4-methyl-5-nitrocatechol,NADPH:oxygen 5-oxidoreductase (5-hydroxylating, nitrite-forming)
   4-Methyl-5-nitrocatechol + NADPH + Oxygen + H+ => 2-Hydroxy-5-methylquinone + NADP+ + Nitrite + H2O  (cytosol)
   Genes: K21683

1159. R09236
   2-Hydroxy-5-methylquinone + NADH + H+ => 2,4,5-Trihydroxytoluene + NAD+  (cytosol)

1160. R09237
   2,4,5-Trihydroxytoluene + Oxygen => cis,cis-2,4-Dihydroxy-5-methyl-6-oxo-2,4-hexadienoate  (cytosol)

1161. R09238
   cis,cis-2,4-Dihydroxy-5-methyl-6-oxo-2,4-hexadienoate + H2O => (S)-Methylmalonate semialdehyde + Pyruvate  (cytosol)

1162. 4-methyl-5-nitrocatechol,NADH:oxygen 5-oxidoreductase (5-hydroxylating, nitrite-forming)
   4-Methyl-5-nitrocatechol + NADH + Oxygen + H+ => 2-Hydroxy-5-methylquinone + NAD+ + Nitrite + H2O  (cytosol)
   Genes: K21683

1163. limonene,NADPH:oxygen oxidoreductase
   (R)-Limonene + NADPH + Oxygen + H+ => Limonene-1,2-epoxide + NADP+ + H2O  (cytosol)
   Genes: K14733

1164. limonene-1,2-epoxide hydrolase
   Limonene-1,2-epoxide + H2O => Limonene-1,2-diol  (cytosol)
   Genes: K10533

1165. (1S,2S,4R)-menth-8-ene-1,2-diol:NAD+ 2-oxidoreductase
   Limonene-1,2-diol + NAD+ => (1S,4R)-1-Hydroxy-2-oxolimonene + NADH + H+  (cytosol)

1166. (1S,4R)-1-hydroxymenth-8-en-2-one,NADPH:oxygen oxidoreductase
   (1S,4R)-1-Hydroxy-2-oxolimonene + NADPH + Oxygen + H+ => (4R)-7-Hydroxy-4-isopropenyl-7-methyl-2-oxo-oxepanone + NADP+ + H2O  (cytosol)

1167. R09392
   (4R)-7-Hydroxy-4-isopropenyl-7-methyl-2-oxo-oxepanone => (3R)-3-Isopropenyl-6-oxoheptanoate  (cytosol)

1168. 3-hydroxypropionyl-CoA hydro-lyase
   3-Hydroxypropionyl-CoA => Propenoyl-CoA + H2O  (cytosol)
   Genes: K01692 or K01782 or K01825 or K07511 or K07514 or K07515 or K14469 or K14729 or K15019

1169. R12301
   o-Methoxyphenol + [Reduced NADPH---hemoprotein reductase] + Oxygen => Catechol + [Oxidized NADPH---hemoprotein reductase] + Formaldehyde + H2O  (cytosol)
   Genes: K23526 or K23527

1170. 3,5-dibromo-4-hydroxybenzonitrile aminohydrolase
   Bromoxynil + 2 H2O => 3,5-Dibromo-4-hydroxybenzoate + Ammonia  (cytosol)
   Genes: K20806

1171. rxn07597
   3,5-Dibromo-4-hydroxybenzoate => 2,6-Dibromophenol  (cytosol)

1172. rxn07598
   2,6-Dibromophenol => 2,6-Dibromohydroquinone  (cytosol)

1173. rxn07599
   2,6-Dibromohydroquinone => 2-Bromomaleylacetate  (cytosol)

1174. 2-maleylacetate:NAD+ oxidoreductase
   2-Bromomaleylacetate + NADH + H+ => 2-Maleylacetate + NAD+ + Bromide  (cytosol)
   Genes: K00217

1175. beta-hexachlorocyclohexane halidohydrolase
   beta-1,2,3,4,5,6-Hexachlorocyclohexane + H2O => beta-2,3,4,5,6-Pentachlorocyclohexanol + Hydrochloric acid  (cytosol)
   Genes: K01563

1176. beta-2,3,4,5,6-pentachlorocyclohexanol halidohydrolase
   beta-2,3,4,5,6-Pentachlorocyclohexanol + H2O => beta-2,3,5,6-Tetrachloro-1,4-cyclohexanediol + Hydrochloric acid  (cytosol)
   Genes: K01563

1177. 5-aminolevulinate hydro-lyase (adding 5-aminolevulinate and cyclizing; porphobilinogen-forming)
   2 5-Aminolevulinate => Porphobilinogen + 2 H2O  (cytosol)
   Genes: K01698

1178. porphobilinogen:(4-[2-carboxyethyl]-3-[carboxymethyl]pyrrol-2-yl)methyltransferase (hydrolysing);
   4 Porphobilinogen + H2O => Hydroxymethylbilane + 4 Ammonia  (cytosol)
   Genes: K01749

1179. hydroxymethylbilane hydro-lyase(cyclizing)
   Hydroxymethylbilane => Uroporphyrinogen III + H2O  (cytosol)
   Genes: K01719 or K13542 or K13543

1180. S-adenosyl-L-methionine:uroporphyrinogen-III C-methyltransferase
   2 S-Adenosyl-L-methionine + Uroporphyrinogen III => 2 S-Adenosyl-L-homocysteine + Precorrin 2  (cytosol)
   Genes: K00589 or K02302 or K02303 or K02496 or K13542 or K13543

1181. S-adenosyl-L-methionine:uroporphyrin-III C-methyltransferase
   Precorrin 2 + NAD+ => Sirohydrochlorin + NADH + H+  (cytosol)
   Genes: K02302 or K02304 or K24866

1182. Ni-sirohydrochlorin nickel-lyase (sirohydrochlorin-forming)
   Sirohydrochlorin + Nickel(2+) => Nickel-sirohydrochlorin + 2 H+  (cytosol)
   Genes: K22011

1183. isocitrate hydro-lyase (cis-aconitate-forming)
   Isocitrate => cis-Aconitate + H2O  (cytosol)
   Genes: K01681 or K01682 or K27802

1184. rxn03829
   2 Indanone + 2 CO2 => 2 2-Formyl-1-indanone + Oxygen  (cytosol)

1185. sedoheptulose 1,7-bisphosphate D-glyceraldehyde-3-phosphate-lyase
   Sedoheptulose 1,7-bisphosphate => Glycerone phosphate + D-Erythrose 4-phosphate  (cytosol)
   Genes: K01623 or K01624 or K11645

1186. rxn03724
   Ethylbenzene => Styrene + 2 H+  (cytosol)
   Genes: K14578 or K14579 or K14580 or K14581

1187. rxn03717
   Styrene + Oxygen + NADH + H+ => Styrene-cis-2,3-dihydrodiol + NAD+  (cytosol)

1188. styrene cis-glycol:NAD+ oxidoreductase
   Styrene-cis-2,3-dihydrodiol + NAD+ => 3-Vinylcatechol + NADH + H+  (cytosol)
   Genes: K16269

1189. rxn03704
   3-Vinylcatechol + Oxygen => 2-Hydroxy-6-oxoocta-2,4,7-trienoate  (cytosol)
   Genes: K00446 or K07104

1190. 2-hydroxy-6-oxoocta-2,4,7-trienoate formylhydrolase
   2-Hydroxy-6-oxoocta-2,4,7-trienoate + H2O => 2-Hydroxy-2,4-pentadienoate + Acrylic acid  (cytosol)
   Genes: K10216

1191. styrene,FADH2:oxygen oxidoreductase
   Styrene + FADH2 + Oxygen => (S)-2-Phenyloxirane + FAD + H2O  (cytosol)
   Genes: K14481 or K14482

1192. styrene-oxide isomerase (epoxide-cleaving)
   (S)-2-Phenyloxirane => Phenylacetaldehyde  (cytosol)
   Genes: K18312

1193. phenylacetaldehyde:NAD+ oxidoreductase
   Phenylacetaldehyde + NAD+ + H2O => Phenylacetic acid + NADH + H+  (cytosol)
   Genes: K00129 or K00146

1194. aldehyde:NADP+ oxidoreductase
   Phenylacetaldehyde + NADP+ + H2O => Phenylacetic acid + NADPH + H+  (cytosol)
   Genes: K00129

1195. R09204
   Benzo[a]pyrene + Oxygen + NADH + H+ => Benzo[a]pyrene-cis-4,5-dihydrodiol + NAD+  (cytosol)

1196. R09205
   Benzo[a]pyrene-cis-4,5-dihydrodiol => 4,5-Dihydroxybenzo[a]pyrene  (cytosol)

1197. R09206
   4,5-Dihydroxybenzo[a]pyrene + Oxygen => 4,5-Chrysenedicarboxylate  (cytosol)

1198. R09207
   4,5-Chrysenedicarboxylate => 4-Chrysenecarboxylate + CO2  (cytosol)

1199. R09208
   4,5-Chrysenedicarboxylate => 5-Chrysenecarboxylate + CO2  (cytosol)

1200. rxn07892
   Fluorobenzene + NADH + Oxygen + H+ => 4-Fluorocyclohexadiene-cis,cis-1,2-diol + NAD+  (cytosol)

1201. rxn07894
   4-Fluorocyclohexadiene-cis,cis-1,2-diol + NAD+ => 4-Fluorocatechol + NADH + H+  (cytosol)

1202. citrate hydro-lyase (cis-aconitate-forming)
   Citrate => cis-Aconitate + H2O  (cytosol)
   Genes: K01681 or K01682 or K27802

1203. 4-carboxymethyl-4-methylbut-2-en-1,4-olide methylmutase
   4-Methylmuconolactone => 3-Methylmuconolactone  (cytosol)
   Genes: K29042

1204. ammonia:NAD+ oxidoreductase
   Ammonia + 3 NAD+ + 2 H2O => Nitrite + 3 NADH + 3 H+  (cytosol)
   Genes: K00361 or K00362 or K00363 or K17877 or K26138 or K26139

1205. (hydroxyamino)benzene hydroxymutase
   2-Aminophenol => Hydroxylaminobenzene  (cytosol)
   Genes: K01865

1206. rxn01762
   L-Rhamnose => L-Rhamnofuranose  (cytosol)

1207. L-rhamnofuranose:NAD+ 1-oxidoreductase
   L-Rhamnofuranose + NAD+ => L-Rhamnono-1,4-lactone + NADH + H+  (cytosol)
   Genes: K18337

1208. rxn03593
   Toluene-4-sulfonate + Oxygen + NADH + H+ => 4-Sulfobenzyl alcohol + NAD+ + H2O  (cytosol)
   Genes: K15768 or K15769

1209. 4-(hydroxymethyl)benzenesulfonate:NAD+ oxidoreductase
   4-Sulfobenzyl alcohol + NAD+ => 4-Sulfobenzaldehyde + NADH + H+  (cytosol)
   Genes: K19629

1210. 4-formylbenzenesulfonate:NAD+ oxidoreductase
   4-Sulfobenzaldehyde + NAD+ + H2O => 4-Sulfobenzoate + NADH + H+  (cytosol)
   Genes: K19630

1211. 4-sulfobenzoate,NADH:oxygen oxidoreductase (3,4-hydroxylating, sulfite-forming)
   4-Sulfobenzoate + Oxygen + NADH + H+ => 3,4-Dihydroxybenzoate + Sulfite + NAD+  (cytosol)

1212. ethanol:cytochrome c oxidoreductase
   Ethanol + 2 Ferricytochrome cL => Acetaldehyde + 2 Ferrocytochrome cL + 2 H+  (cytosol)
   Genes: K14028 or K14029

1213. 4-carboxy-4-hydroxy-2-oxoadipate oxaloacetate-lyase (pyruvate-forming)
   4-Carboxy-4-hydroxy-2-oxoadipate => Oxaloacetate + Pyruvate  (cytosol)
   Genes: K10218

1214. R13446
   (2R)-2-Hydroxy-4-(methylsulfanyl)butanoate + NADP+ => 4-Methylthio-2-oxobutanoic acid + NADPH + H+  (cytosol)

1215. 3-carboxy-2,5-dihydro-5-oxofuran-2-acetate lyase (decyclizing)
   3-Carboxy-2,5-dihydro-5-oxofuran-2-acetate => 3-Carboxy-cis,cis-muconate  (cytosol)
   Genes: K14334

1216. (R)-3-hydroxybutanoyl-CoA:NADP+ oxidoreductase
   (R)-3-Hydroxybutanoyl-CoA + NADP+ => Acetoacetyl-CoA + NADPH + H+  (cytosol)
   Genes: K00023

1217. trans-cyclohexane-1,2-diol:NAD+ 1-oxidoreductase
   trans-1,2-Cyclohexanediol + NAD+ => 2-Hydroxycyclohexan-1-one + NADH + H+  (cytosol)

1218. 2,4-dichlorobenzoate:CoA ligase
   CoA + ATP + 2,4-Dichlorobenzoate => Diphosphate + 2,4-Dichlorobenzoyl-CoA + AMP  (cytosol)

1219. benzyl alcohol:NAD+ oxidoreductase
   Benzyl alcohol + NAD+ => Benzaldehyde + NADH + H+  (cytosol)
   Genes: K00055

1220. rxn07619
   Cyclopropanecarboxylate + CoA + ATP => Cyclopropanecarboxyl-CoA + ADP + Orthophosphate  (cytosol)

1221. rxn07620
   Cyclopropanecarboxyl-CoA => Crotonoyl-CoA  (cytosol)

1222. ethanol:quinone oxidoreductase
   Ethanol + Ubiquinone => Acetaldehyde + Ubiquinol  (cytosol)
   Genes: K22473 or K22474

1223. mandelamide hydrolase
   (R)-Mandelamide + H2O => (R)-Mandelate + Ammonia  (cytosol)
   Genes: K18541

1224. ATP:D-allose 6-phosphotransferase
   ATP + D-Allose => ADP + D-Allose 6-phosphate  (cytosol)
   Genes: K00881

1225. D-allose-6-phosphate aldose-ketose-isomerase
   D-Allose 6-phosphate => D-Allulose 6-phosphate  (cytosol)
   Genes: K01808

1226. Allulose 6-phosphate epimerase
   D-Allulose 6-phosphate => D-Fructose 6-phosphate  (cytosol)
   Genes: K17195

1227. rxn04685
   Tetrabromobisphenol A => Tribromobisphenol A + Hydrobromic acid  (cytosol)

1228. rxn04686
   Tribromobisphenol A => Dibromobisphenol A + Hydrobromic acid  (cytosol)

1229. rxn04687
   Dibromobisphenol A => Monobromobisphenol A + Hydrobromic acid  (cytosol)

1230. rxn04688
   Monobromobisphenol A => Bisphenol A + Hydrobromic acid  (cytosol)

1231. rxn04689
   2 Bisphenol A => 4-Methyl-2,4-bis-(p-hydroxyphenyl)pent-1-ene  (cytosol)

1232. rxn04692
   Bisphenol A + NADH + H+ + Oxygen => 1,2-Bis(4-hydroxyphenyl)-2-propanol + NAD+ + H2O  (cytosol)

1233. rxn04694
   1,2-Bis(4-hydroxyphenyl)-2-propanol => 4,4'-Dihydroxy-alpha-methylstilbene + H2O  (cytosol)

1234. rxn04695
   4,4'-Dihydroxy-alpha-methylstilbene + Oxygen => 4-Hydroxybenzaldehyde + 4'-Hydroxyacetophenone  (cytosol)

1235. (4-hydroxyphenyl)ethan-1-one,NADPH:oxygen oxidoreductase (ester-forming)
   4'-Hydroxyacetophenone + NADPH + H+ + Oxygen => 4-Hydroxyphenyl acetate + NADP+ + H2O  (cytosol)
   Genes: K14520

1236. aryl-ester hydrolase
   4-Hydroxyphenyl acetate + H2O => Hydroquinone + Acetate  (cytosol)

1237. rxn04690
   Bisphenol A => 5-Hydroxybisphenol A  (cytosol)

1238. rxn04691
   5-Hydroxybisphenol A => 4,5-Bisphenol-o-quinone  (cytosol)

1239. rxn04693
   Bisphenol A + NADH + H+ + Oxygen => 2,2-Bis(4-hydroxyphenyl)-1-propanol + NAD+ + H2O  (cytosol)

1240. rxn04696
   2,2-Bis(4-hydroxyphenyl)-1-propanol => 2,2-Bis(4-hydroxyphenyl)-propanoic acid  (cytosol)

1241. rxn04697
   2,2-Bis(4-hydroxyphenyl)-1-propanol + NADH + H+ + Oxygen => 2,3-Bis(4-hydroxyphenyl)-1,2-propanediol + NAD+ + H2O  (cytosol)

1242. rxn04698
   2,3-Bis(4-hydroxyphenyl)-1,2-propanediol => 4-Hydroxyphenacyl alcohol + 4-Hydroxybenzoate  (cytosol)

1243. 2,4'-dihydroxyacetophenone oxidoreductase (C-C-bond-cleaving)
   4-Hydroxyphenacyl alcohol + Oxygen => 4-Hydroxybenzoate + Formate  (cytosol)
   Genes: K05913

1244. 2-fluorobenzoate,NADH:oxygen oxidoreductase (1,2-hydroxylating)
   2-Fluorobenzoate + NADH + H+ + Oxygen => 2-Fluorocyclohexadiene-cis,cis-1,2-diol-1-carboxylate + NAD+  (cytosol)
   Genes: K05549 or K05550 or K05784

1245. rxn07910
   2-Fluorocyclohexadiene-cis,cis-1,2-diol-1-carboxylate => Catechol  (cytosol)

1246. rxn04699
   4-Ethylphenol + NADPH + H+ + Oxygen => 1-(4'-Hydroxyphenyl)ethanol + NADP+ + H2O  (cytosol)

1247. rxn04700
   1-(4'-Hydroxyphenyl)ethanol + NAD+ => 4'-Hydroxyacetophenone + NADH + H+  (cytosol)

1248. 4-hydroxybutanoate:NADP+ oxidoreductase
   4-Hydroxybutanoic acid + NADP+ => Succinate semialdehyde + H+ + NADPH  (cytosol)
   Genes: K14465 or K18121

1249. 2-hydroxy-cyclohexan-1-one amidohydrolase
   epsilon-Caprolactam + H2O => 6-Aminohexanoate  (cytosol)

1250. protein-N(pi)-phosphohistidine:D-fructose 1-phosphotransferase
   Protein N(pi)-phospho-L-histidine + D-Fructose => Protein histidine + D-Fructose 1-phosphate  (cytosol)
   Genes: K02768 or K02769 or K02770 or K02771 or K11194 or K11195 or K11196

1251. R09808
   Nitric oxide + Azide => Nitrous oxide + Nitrogen  (cytosol)
   Genes: K15877

1252. propanoyl-CoA:oxaloacetate C-propanoyltransferase (thioester-hydrolysing, 1-carboxyethyl-forming);
   2-Methylcitrate + CoA => Propanoyl-CoA + Oxaloacetate + H2O  (cytosol)
   Genes: K01659 or K27797

1253. L-ribulose-5-phosphate 3-epimerase;
   L-Ribulose 5-phosphate => L-Xylulose 5-phosphate  (cytosol)
   Genes: K03079

1254. (2S,3S)-2-hydroxybutane-1,2,3-tricarboxylate hydro-lyase [(Z)-but-2-ene-1,2,3-tricarboxylate-forming]
   2-Methylcitrate => (Z)-But-2-ene-1,2,3-tricarboxylate + H2O  (cytosol)
   Genes: K01720

1255. 3-hydroxypropionate:CoA ligase (AMP-forming)
   3-Hydroxypropionyl-CoA + Diphosphate + AMP => 3-Hydroxypropanoate + CoA + ATP  (cytosol)
   Genes: K14469 or K15018

1256. dehydroepiandrosterone:NAD+ oxidoreductase
   Dehydroepiandrosterone + NAD+ => 5-Androstene-3,17-dione + NADH + H+  (cytosol)
   Genes: K05296

1257. 5-androstene-3,17-dione delta5-delta4-isomerase
   5-Androstene-3,17-dione => Androstenedione  (cytosol)
   Genes: K01822

1258. rxn02883
   2-Oxohept-3-enedioate + H2O => 2,4-Dihydroxyhept-2-enedioate  (cytosol)
   Genes: K02509

1259. rxn04754
   Cyclohexane + Oxygen + NADH + H+ => Cyclohexanol + NAD+ + H2O  (cytosol)
   Genes: K00496

1260. limonene 1,2-monooxygenase
   (R)-Limonene + NADH + Oxygen + H+ => Limonene-1,2-epoxide + NAD+ + H2O  (cytosol)
   Genes: K14733

1261. 3-fluorobenzoate,NADH:oxygen oxidoreductase (1,2-hydroxylating)
   3-Fluorobenzoate + NADH + H+ + Oxygen => 5-Fluorocyclohexadiene-cis,cis-1,2-diol-1-carboxylate + NAD+  (cytosol)
   Genes: K05549 or K05550 or K05784

1262. 5-fluorocyclohexadiene-cis,cis-1,2-diol-1-carboxylate:NAD+oxidoreductase (decarboxylating)
   5-Fluorocyclohexadiene-cis,cis-1,2-diol-1-carboxylate + NAD+ => 4-Fluorocatechol + NADH + CO2 + H+  (cytosol)
   Genes: K05783

1263. biphenyl,NADH:oxygen oxidoreductase (2,3-hydroxylating)
   Biphenyl + Oxygen + NADPH + H+ => cis-2,3-Dihydro-2,3-dihydroxybiphenyl + NADP+  (cytosol)
   Genes: K08689 or K15750 or K18087 or K18088

1264. trithionate,NAD+ oxidoreductase
   Trithionate + HO- + NAD+ + 2 H2O => 3 HSO3- + NADH + H+  (cytosol)
   Genes: K11180 or K11181 or K27196

1265. R13557
   4-Nitrobenzoate + 2 NADPH + 2 H+ => 4-Hydroxylaminobenzoate + 2 NADP+ + H2O  (cytosol)
   Genes: K28519

1266. R13558
   4-Hydroxylaminobenzoate + H2O => 3,4-Dihydroxybenzoate + Ammonia  (cytosol)
   Genes: K28520

1267. R09159
   Benzo[a]pyrene + Oxygen + NADH + H+ => Benzo[a]pyrene-cis-9,10-dihydrodiol + NAD+  (cytosol)
   Genes: K14578 or K14579 or K14580 or K14581

1268. R09183
   Benzo[a]pyrene-cis-9,10-dihydrodiol + NAD+ => 9,10-Dihydroxybenzo[a]pyrene + NADH + H+  (cytosol)
   Genes: K14582

1269. 9,10-dihydroxybenzo[a]pyrene:oxygen 10,10a-oxidoreductase (decyclizing)
   9,10-Dihydroxybenzo[a]pyrene + Oxygen => cis-4-(8-Hydroxypyren-7-yl)-2-oxobut-3-enoate  (cytosol)

1270. R09185
   cis-4-(8-Hydroxypyren-7-yl)-2-oxobut-3-enoate => 10-Oxabenzo[def]chrysen-9-one + Formate  (cytosol)

1271. R09203
   cis-4-(8-Hydroxypyren-7-yl)-2-oxobut-3-enoate => 7,8-Dihydropyrene-7-carboxylate  (cytosol)

1272. ethanol:NAD+ oxidoreductase
   Ethanol + NAD+ => Acetaldehyde + NADH + H+  (cytosol)
   Genes: K00001 or K00121 or K04022 or K04072 or K13951 or K13952 or K13953 or K13954 or K13980 or K18857 or K28615

1273. testosterone:NADP+ 17-oxidoreductase
   Testosterone + NADP+ => Androstenedione + NADPH + H+  (cytosol)
   Genes: K04119 or K05296 or K10207

1274. 2,4,6-trichlorophenol,FADH2:oxygen oxidoreductase (dechlorinating)
   2,4,6-Trichlorophenol + FADH2 + Oxygen => 2,6-Dichloro-p-benzoquinone + FAD + H2O + Cl-  (cytosol)
   Genes: K15245 or K15246 or K24293

1275. R11091
   2,6-Dichloro-p-benzoquinone + NADH + H+ => 2,6-Dichlorohydroquinone + NAD+  (cytosol)

1276. D-erythro-3-hydroxyaspartate glyoxylate-lyase (glycine-forming)
   D-erythro-3-Hydroxyaspartate => Glycine + Glyoxylate  (cytosol)
   Genes: K18425

1277. R09160
   Benzo[a]pyrene + Oxygen + NADH + H+ => Benzo[a]pyrene-cis-7,8-dihydrodiol + NAD+  (cytosol)

1278. R09182
   Benzo[a]pyrene-cis-7,8-dihydrodiol + Oxygen => cis-4-(7-Hydroxtpyren-8-yl)-2-oxobut-3-enoate  (cytosol)

1279. R09202
   cis-4-(7-Hydroxtpyren-8-yl)-2-oxobut-3-enoate => 7,8-Dihydropyrene-8-carboxylate  (cytosol)

1280. (2S)-ethylmalonyl-CoA epimerase
   (2S)-Ethylmalonyl-CoA => (2R)-Ethylmalonyl-CoA  (cytosol)
   Genes: K05606

1281. (2R)-ethylmalonyl-CoA CoA-carbonylmutase
   (2R)-Ethylmalonyl-CoA => (2S)-Methylsuccinyl-CoA  (cytosol)
   Genes: K14447

1282. (2S)-methylsuccinyl-CoA:electron-transfer flavoprotein oxidoreductase
   (2S)-Methylsuccinyl-CoA + Electron-transferring flavoprotein => 2-Methylfumaryl-CoA + Reduced electron-transferring flavoprotein  (cytosol)
   Genes: K14448

1283. cholesterol:NAD+ 3-oxidoreductase;
   Cholesterol + NAD+ => Cholest-4-en-3-one + NADH + H+  (cytosol)
   Genes: K16045

1284. R09809
   Nitric oxide + Ammonia => Nitrous oxide + H2O  (cytosol)
   Genes: K15877

1285. rxn04664
   1,2,4-Trichlorobenzene => 1,4-Dichlorobenzene  (cytosol)

1286. 1,4-dichlorobenzene,NADH:oxygen oxidoreductase (1,2-hydroxylating)
   1,4-Dichlorobenzene + Oxygen + NADH + H+ => 3,6-Dichloro-cis-1,2-dihydroxycyclohexa-3,5-diene + NAD+  (cytosol)
   Genes: K03268 or K16268 or K18089 or K18090

1287. 3,6-dichloro-cis-1,2-dihydroxycyclohexa-3,5-diene:NAD+ oxidoreductase
   3,6-Dichloro-cis-1,2-dihydroxycyclohexa-3,5-diene + NAD+ => 3,6-Dichlorocatechol + NADH + H+  (cytosol)
   Genes: K16269

1288. rxn03709
   3,6-Dichlorocatechol + Oxygen => 2,5-Dichloro-cis,cis-muconate  (cytosol)
   Genes: K15253

1289. rxn07170
   1,4-Dichlorobenzene => Chlorobenzene  (cytosol)

1290. 4-hydroxyphenylacetate,NADH:oxygen oxidoreductase (3-hydroxylating)
   4-Hydroxyphenylacetate + Oxygen + NADH + H+ => 3,4-Dihydroxyphenylacetate + NAD+ + H2O  (cytosol)
   Genes: K00483 or K00484 or K16901 or K16902 or K23470 or K23492

1291. bromoxynil,NADPH:oxygen oxidoreductase
   Bromoxynil + 2 NADPH + 2 H+ + Oxygen => 2,6-Dibromohydroquinone + 2 NADP+ + Hydrogen cyanide + H2O  (cytosol)
   Genes: K03391

1292. methylmalonyl-CoA epimerase
   (R)-Methylmalonyl-CoA => (S)-Methylmalonyl-CoA  (cytosol)
   Genes: K05606

1293. 5,5'-dehydrodivanillate,NADPH:oxygen oxidoreductase (demethylating)
   5,5'-Dehydrodivanillate + Oxygen + NADPH + H+ => 2,2',3-Trihydroxy-3'-methoxy-5,5'-dicarboxybiphenyl + NADP+ + H2O + Formaldehyde  (cytosol)
   Genes: K15060 or K24244 or K24245

1294. 2,2',3-trihydroxy-3'-methoxy-5,5'-dicarboxybiphenyl:oxygen 1,2-oxidoreductase (decyclizing)
   2,2',3-Trihydroxy-3'-methoxy-5,5'-dicarboxybiphenyl + Oxygen => 4-[2-(5-Carboxy-2-hydroxy-3-methoxyphenyl)-2-oxoethylidene]-2-hydroxy-2-pentenedioate  (cytosol)
   Genes: K15061

1295. 4-[2-(5-carboxy-2-hydroxy-3-methoxyphenyl)-2-oxoethylidene]-2-hydroxy-2-pentenedioate 5-carboxy-2-hydroxy-3-methoxybenzoylhydrolase
   4-[2-(5-Carboxy-2-hydroxy-3-methoxyphenyl)-2-oxoethylidene]-2-hydroxy-2-pentenedioate + H2O => 5-Carboxyvanillic acid + 4-Methylene-2-oxoglutarate  (cytosol)
   Genes: K15062

1296. 5-carboxyvanillate 5-carboxy-lyase (vanillate-forming)
   5-Carboxyvanillic acid => Vanillate + CO2  (cytosol)
   Genes: K15063

1297. nitrous-oxide:NADP+ oxidoreductase
   2 Nitric oxide + NADPH + H+ => Nitrous oxide + NADP+ + H2O  (cytosol)
   Genes: K15877

1298. isocitrate:NADP+ oxidoreductase (decarboxylating)
   Isocitrate + NADP+ => 2-Oxoglutarate + CO2 + NADPH + H+  (cytosol)
   Genes: K00031

1299. rxn07874
   (-)-Citronellol + NADP+ => (S)-(-)-Citronellal + NADPH + H+  (cytosol)

1300. isocitrate:NADP+ oxidoreductase
   Isocitrate + NADP+ => Oxalosuccinate + NADPH + H+  (cytosol)
   Genes: K00031

1301. oxalosuccinate carboxy-lyase (2-oxoglutarate-forming)
   Oxalosuccinate => 2-Oxoglutarate + CO2  (cytosol)
   Genes: K00031

1302. rxn07893
   Fluorobenzene + NADH + H+ + Oxygen => 1-Fluorocyclohexadiene-cis,cis-1,2-diol + NAD+  (cytosol)

1303. rxn07895
   1-Fluorocyclohexadiene-cis,cis-1,2-diol => Catechol + Hydrofluoric acid  (cytosol)

1304. (R)-lactate hydro-lyase
   (R)-Lactate => Methylglyoxal + H2O  (cytosol)
   Genes: K05523 or K18881 or K22211

1305. rxn07486
   Protein N(pi)-phospho-L-histidine + Ascorbate => Protein histidine + L-Ascorbate 6-phosphate  (cytosol)
   Genes: K02821 or K02822 or K03475

1306. L-ascorbate 6-phosphate lactonase
   L-Ascorbate 6-phosphate + H2O => 3-Dehydro-L-gulonate 6-phosphate  (cytosol)
   Genes: K03476

1307. 3-dehydro-L-gulonate-6-phosphate carboxy-lyase
   3-Dehydro-L-gulonate 6-phosphate + H+ => L-Xylulose 5-phosphate + CO2  (cytosol)
   Genes: K03078

1308. R09102
   Bis(4-hydroxyphenyl)methane => Bis(4-hydroxyphenyl)methanol  (cytosol)

1309. R09103
   Bis(4-hydroxyphenyl)methanol => 4,4'-Dihydroxybenzophenone  (cytosol)

1310. R09104
   4,4'-Dihydroxybenzophenone => 4-Hydroxyphenyl-4-hydroxybenzoate  (cytosol)

1311. R09105
   4-Hydroxyphenyl-4-hydroxybenzoate + H2O => 4-Hydroxybenzoate + Hydroquinone  (cytosol)

1312. D-mannonate hydro-lyase
   D-Mannonate => 2-Dehydro-3-deoxy-D-gluconate + H2O  (cytosol)
   Genes: K01686 or K08323

1313. scyllo-inositol:NADP+ oxidoreductase
   scyllo-Inositol + NADP+ => 2,4,6/3,5-Pentahydroxycyclohexanone + NADPH + H+  (cytosol)
   Genes: K16044 or K22230

1314. acetyl-CoA:oxaloacetate C-acetyltransferase [(pro-S)-carboxymethyl-forming, ADP-phosphorylating]
   ATP + Citrate + CoA => ADP + Orthophosphate + Acetyl-CoA + Oxaloacetate  (cytosol)
   Genes: K01648 or K15230 or K15231

1315. rxn03734
   Dibenzofuran + Oxygen + NADH + H+ => 2,2',3-Trihydroxybiphenyl + NAD+  (cytosol)
   Genes: K14599 or K14600 or K22715 or K22716

1316. rxn03711
   2,2',3-Trihydroxybiphenyl + Oxygen => 2-Hydroxy-6-oxo-6-(2-hydroxyphenyl)-hexa-2,4-dienoate  (cytosol)
   Genes: K15749

1317. 2-Hydroxy-6-oxo-6-(2-hydroxyphenyl)-hexa-2,4-dienoate
   2-Hydroxy-6-oxo-6-(2-hydroxyphenyl)-hexa-2,4-dienoate + H2O => Salicylate + 2-Hydroxy-2,4-pentadienoate  (cytosol)
   Genes: K22717

1318. ATP:L-homoserine O-phosphotransferase
   ATP + L-Homoserine => ADP + O-Phospho-L-homoserine  (cytosol)
   Genes: K00872 or K02203 or K02204

1319. O-phospho-L-homoserine phosphate-lyase (adding water;L-threonine-forming)
   O-Phospho-L-homoserine + H2O => L-Threonine + Orthophosphate  (cytosol)
   Genes: K01733

1320. L-threonine acetaldehyde-lyase (glycine-forming)
   L-Threonine => Glycine + Acetaldehyde  (cytosol)
   Genes: K01620

1321. rxn07610
   3-Isochromanone => Catechol  (cytosol)

1322. pectin pectylhydrolase
   Pectin + H2O => Methanol + Pectate  (cytosol)
   Genes: K01051

1323. (1->4)-alpha-D-galacturonan reducing-end-disaccharide-lyase
   Pectate => 4-(4-Deoxy-alpha-D-gluc-4-enuronosyl)-D-galacturonate + Pectate  (cytosol)
   Genes: K01728 or K01731 or K19551 or K22539 or K22994

1324. poly(1,4-alpha-D-galacturonate) glycanohydrolase
   Pectate + H2O => Digalacturonate + Pectate  (cytosol)
   Genes: K01184

1325. rxn05122
   Digalacturonate + H2O => 2 D-Galacturonate  (cytosol)
   Genes: K01213 or K22933

1326. R13198
   Digalacturonate => 4-Deoxy-L-threo-hex-4-enopyranuronate + D-Galacturonate  (cytosol)
   Genes: K01730

1327. 4,5-unsaturated pyranuronate lyase (ring-opening)
   4-Deoxy-L-threo-hex-4-enopyranuronate => 5-Dehydro-4-deoxy-D-glucuronate  (cytosol)
   Genes: K26933

Subsystem: Microbial metabolism in diverse environments